Ascorbate and aldarate metabolism in Thauera humireducens
Subsystem of KBase model GCF_001051995.2, a genome-scale metabolic model of Thauera humireducens. It holds 3 reactions and 2 genes.
The model file names no subsystems; reactions are grouped by the subsystem or pathway that their identifiers have in BiGG, VMH, KEGG or MetaCyc, so a group may be only a fragment of its pathway.

- D-Mucic acid -> H2O + 5-Dehydro-4-deoxy-D-glucarate in the cytosol. galactarate hydro-lyase (5-dehydro-4-deoxy-D-glucarate-forming) (EC 4.2.1.42), encoded by AC731_RS14365.
- D-Glucarate -> H2O + 2-Dehydro-3-deoxy-D-glucarate in the cytosol. D-glucarate hydro-lyase (EC 4.2.1.40), encoded by AC731_RS14325.
- D-Glucarate -> H2O + 5-Dehydro-4-deoxy-D-glucarate in the cytosol. D-Glucarate hydro-lyase (EC 4.2.1.40), encoded by AC731_RS14325.